Path2Models BMID000000141638: D-Glutamine and D-glutamate metabolism
Organism: Lactococcus lactis subsp. cremoris (strain SK11)
6 reactions and 6 genes.
The model assigns no subsystems; reactions are grouped by the KEGG pathway of their KEGG reaction, so a group may be only a fragment of its pathway. Arrows are two-way because the pipeline did not curate directions.

reaction | equation | compartment | EC | gene rule | PMID
MNXR5205_i: UDP-N-acetylmuramoyl-L-alanine:D-glutamate ligase(ADP-forming) | H(+) + ADP + phosphate + UDP-N-acetylmuramoyl-L-alanyl-D-glutamate(4-) <-> UDP-N-acetylmuramoyl-L-alaninate(3-) + ATP + D-glutamate | intracellular | 6.3.2.9 | LACR_1697 | -
MNXR31606_i: glutamate racemase | L-glutamate <-> D-glutamate | intracellular | 5.1.1.3 | LACR_1403 | -
MNXR55986_i: UDP-N-acetylmuramate:L-alanine ligase (ADP-forming) | H(+) + UDP-N-acetylmuramoyl-L-alaninate(3-) + ADP + phosphate <-> ATP + L-alanine zwitterion + UDP-N-acetyl-alpha-D-muramate | intracellular | 6.3.2.8 | LACR_2326 | -
MNXR32746_i: L-Glutamine amidohydrolase | H2O + L-glutamine zwitterion <-> NH4(+) + L-glutamate | intracellular | 1.4.1.13, 1.4.7.1, 3.5.1.2, 3.5.1.38, 4.3.3.6, 6.3.5.4, 6.3.5.5 | LACR_2512 | -
MNXR32818_i: L-glutamate:NAD+ oxidoreductase (deaminating) | H2O + NAD(+) + L-glutamate <-> H(+) + NADH(2-) + NH4(+) + 2-oxoglutarate | intracellular | 1.4.1.2, 1.4.1.3, 1.4.1.4 | LACR_1406 or LACR_1407 | -
MNXR33333_i: L-Glutamate:NADP+ oxidoreductase (deaminating) | H2O + NADP(+) + L-glutamate <-> H(+) + NH4(+) + 2-oxoglutarate + NADPH | intracellular | 1.4.1.13, 1.4.1.2, 1.4.1.3, 1.4.1.4 | LACR_1406 or LACR_1407 | -